One subsystem of Path2Models BMID000000140533, a genome-scale metabolic model of Pyrococcus sp. (strain NA2): 2 reactions and 2 genes.
The model assigns no subsystems; reactions are grouped by the KEGG pathway of their KEGG reaction, so a group may be only a fragment of its pathway. Arrows are two-way because the pipeline did not curate directions.

reaction | equation | compartment | EC | gene rule | PMID
R07771 | AMP + a [lipoyl-carrier protein] N6-lipoyl-L-lysine ⇌ lipoyl-AMP(1-) + apoprotein | intracellular | 2.7.7.63 | PNA2_RS00355 or PNA2_RS07345 | -
ATP:lipoate adenylyltransferase | H(+) + lipoate + ATP ⇌ diphosphate(3-) + lipoyl-AMP(1-) | intracellular | 2.7.7.63 | PNA2_RS00355 or PNA2_RS07345 | -

Subsystem: Lipoic acid metabolism